Nucleotide Salvage Pathway in an organism or community that the file does not name
Subsystem of 151 (SBRG/bigg_models), a genome-scale metabolic model of an organism or community that the file does not name. It holds 141 reactions and 78 genes.

1. 2',3'-cyclic-nucleotide phosphodiesterase (UMP) (periplasm) (23PDE2pp), EC 3.1.4.16
   H2O + 2',3'-Cyclic UMP → H+ + 3'-UMP  (periplasm)
   Genes: ECW_m4577

2. 3'-nucleotidase (UMP) (periplasm) (3NTD2pp), EC 3.1.3.6
   3'-UMP + H2O → Phosphate + Uridine  (periplasm)
   Genes: ECW_m4577

3. 2',3'-cyclic-nucleotide phosphodiesterase (CMP) (periplasm) (23PDE4pp), EC 3.1.4.16
   2',3'-Cyclic CMP + H2O → H+ + 3'-cmp  (periplasm)
   Genes: ECW_m4577

4. 3'-nucleotidase (CMP) (periplasm) (3NTD4pp), EC 3.1.3.6
   H2O + 3'-cmp → Phosphate + Cytidine  (periplasm)
   Genes: ECW_m4577

5. 2',3'-cyclic-nucleotide phosphodiesterase (AMP) (periplasm) (23PDE7pp), EC 3.1.4.16
   2',3'-Cyclic AMP + H2O → H+ + 3'-AMP  (periplasm)
   Genes: ECW_m4577

6. 3'-nucleotidase (AMP) (periplasm) (3NTD7pp), EC 3.1.3.6
   H2O + 3'-AMP → Phosphate + Adenosine  (periplasm)
   Genes: ECW_m4577

7. 2',3'-cyclic-nucleotide phosphodiesterase (GMP) (periplasm) (23PDE9pp), EC 3.1.4.16
   H2O + 2',3'-Cyclic GMP → H+ + 3'-GMP  (periplasm)
   Genes: ECW_m4577

8. 3'-nucleotidase (GMP) (periplasm) (3NTD9pp), EC 3.1.3.6
   3'-GMP + H2O → Phosphate + Guanosine  (periplasm)
   Genes: ECW_m4577

9. Adenylate kinase (ADK1), EC 2.7.4.3
   ATP + AMP ⇌ 2 ADP  (cytosol)
   Genes: ECW_m0546

10. Adentylate kinase (GTP) (ADK3), EC 2.7.4.10, 2.7.4.4
   GTP + AMP ⇌ GDP + ADP  (cytosol)
   Genes: ECW_m0546

11. Adenylate cyclase (ADNCYC), EC 4.6.1.1
   ATP → Diphosphate + cAMP  (cytosol)
   Genes: ECW_m4107

12. 3',5'-cyclic-nucleotide phosphodiesterase (PDE1), EC 3.1.4.17, 3.1.4.53
   H2O + cAMP → H+ + AMP  (cytosol)
   Genes: ECW_m1617

13. ADPribose diphosphatase (ADPRDP), EC 3.6.1.13
   H2O + ADPribose → AMP + alpha-D-Ribose 5-phosphate + 2 H+  (cytosol)
   Genes: ECW_m3652 or ECW_m3300

14. AMP nucleosidase (AMPN), EC 3.2.2.4
   AMP + H2O → Adenine + alpha-D-Ribose 5-phosphate  (cytosol)
   Genes: ECW_m2154

15. Adenine deaminase (ADD), EC 3.5.4.2
   H2O + H+ + Adenine → Ammonium + Hypoxanthine  (cytosol)
   Genes: ECW_m3963

16. Hypoxanthine dehydrogenase (HXAND), EC 1.17.1.4
   H2O + Nicotinamide adenine dinucleotide + Hypoxanthine → Nicotinamide adenine dinucleotide - reduced + Xanthine + H+  (cytosol)
   Genes: ECW_m3119 and ECW_m3120 and ECW_m3121

17. Xanthine dehydrogenase (XAND), EC 1.17.1.4
   Nicotinamide adenine dinucleotide + Xanthine + H2O → Nicotinamide adenine dinucleotide - reduced + Urate + H+  (cytosol)
   Genes: ECW_m3119 and ECW_m3120 and ECW_m3121

18. Xanthine phosphoribosyltransferase (XPPT), EC 2.4.2.22, 2.4.2.8
   5-Phospho-alpha-D-ribose 1-diphosphate + Xanthine → Xanthosine 5'-phosphate + Diphosphate  (cytosol)
   Genes: ECW_m0352

19. 5'-nucleotidase (XMP) (NTD10), EC 3.1.3.5
   Xanthosine 5'-phosphate + H2O → Xanthosine + Phosphate  (cytosol)
   Genes: ECW_m2950

20. Xanthosine hydrolase (XTSNH), EC 3.2.2.1
   Xanthosine + H2O → D-Ribose + Xanthine  (cytosol)
   Genes: ECW_m0029

21. Purine-nucleoside phosphorylase (Xanthosine) (PUNP7), EC 2.4.2.-, 2.4.2.1
   Phosphate + Xanthosine ⇌ Xanthine + alpha-D-Ribose 1-phosphate  (cytosol)
   Genes: xapA

22. Purine-nucleoside phosphorylase (Adenosine) (PUNP1), EC 2.4.2.1
   Phosphate + Adenosine ⇌ Adenine + alpha-D-Ribose 1-phosphate  (cytosol)
   Genes: ECW_m4746

23. Adenine phosphoribosyltransferase (ADPT), EC 2.4.2.7, 2.4.2.8
   5-Phospho-alpha-D-ribose 1-diphosphate + Adenine → AMP + Diphosphate  (cytosol)
   Genes: ECW_m0541

24. Purine-nucleoside phosphorylase (Deoxyadenosine) (PUNP2), EC 2.4.2.1
   Deoxyadenosine + Phosphate ⇌ Adenine + 2-Deoxy-D-ribose 1-phosphate  (cytosol)
   Genes: ECW_m4746

25. Deoxyuridine phosphorylase (DURIPP), EC 2.4.2.1, 2.4.2.2, 2.4.2.3
   Deoxyuridine + Phosphate ⇌ Uracil + 2-Deoxy-D-ribose 1-phosphate  (cytosol)
   Genes: ECW_m4744 or ECW_m4746

26. Purine-nucleoside phosphorylase (Deoxyguanosine) (PUNP4), EC 2.4.2.1, 2.4.2.4
   Deoxyguanosine + Phosphate ⇌ 2-Deoxy-D-ribose 1-phosphate + Guanine  (cytosol)
   Genes: ECW_m4746

27. Purine-nucleoside phosphorylase (Deoxyinosine) (PUNP6), EC 2.4.2.1, 2.4.2.4
   Deoxyinosine + Phosphate ⇌ Hypoxanthine + 2-Deoxy-D-ribose 1-phosphate  (cytosol)
   Genes: ECW_m4746

28. Thymidine phosphorylase (TMDPP), EC 2.4.2.2, 2.4.2.4
   Phosphate + Thymidine ⇌ 2-Deoxy-D-ribose 1-phosphate + Thymine  (cytosol)
   Genes: ECW_m4744

29. Hypoxanthine phosphoribosyltransferase (Hypoxanthine) (HXPRT), EC 2.4.2.8
   Hypoxanthine + 5-Phospho-alpha-D-ribose 1-diphosphate → Diphosphate + IMP  (cytosol)
   Genes: ECW_m0352 or ECW_m0122

30. 5'-nucleotidase (IMP) (NTD11), EC 3.1.3.5, 3.1.3.99
   H2O + IMP → Inosine + Phosphate  (cytosol)
   Genes: ECW_m2950

31. Inosine hydrolase (INSH), EC 3.2.2.1, 3.2.2.2, 3.2.2.8
   H2O + Inosine → Hypoxanthine + D-Ribose  (cytosol)
   Genes: ECW_m0029

32. Purine-nucleoside phosphorylase (Inosine) (PUNP5), EC 2.4.2.1, 2.4.2.15
   Phosphate + Inosine ⇌ Hypoxanthine + alpha-D-Ribose 1-phosphate  (cytosol)
   Genes: ECW_m4746

33. Purine-nucleoside phosphorylase (Guanosine) (PUNP3), EC 2.4.2.1, 2.4.2.15
   Guanosine + Phosphate ⇌ alpha-D-Ribose 1-phosphate + Guanine  (cytosol)
   Genes: ECW_m4746

34. Guanine deaminase (GUAD), EC 3.5.4.3
   H2O + H+ + Guanine → Ammonium + Xanthine  (cytosol)
   Genes: ECW_m3136

35. Guanine phosphoribosyltransferase (GUAPRT), EC 2.4.2.22, 2.4.2.7, 2.4.2.8
   Guanine + 5-Phospho-alpha-D-ribose 1-diphosphate → GMP + Diphosphate  (cytosol)
   Genes: ECW_m0352 or ECW_m0122

36. Guanylate kinase (GMP:ATP) (GK1), EC 2.7.4.8
   ATP + GMP ⇌ GDP + ADP  (cytosol)
   Genes: ECW_m3924

37. 5'-nucleotidase (GMP) (NTD9), EC 3.1.3.5
   H2O + GMP → Phosphate + Guanosine  (cytosol)
   Genes: ECW_m2950

38. Guanosine kinase (GSNK), EC 2.7.1.73
   Guanosine + ATP → GMP + ADP + H+  (cytosol)
   Genes: ECW_m0549

39. Pyrimidine-nucleoside phosphorylase (uracil) (PYNP2r), EC 2.4.2.2, 2.4.2.3
   Uridine + Phosphate ⇌ Uracil + alpha-D-Ribose 1-phosphate  (cytosol)
   Genes: ECW_m4133

40. Dihydrouracil dehydrogenase (NAD) (DURADx), EC 1.3.1.1
   Nicotinamide adenine dinucleotide + 5,6-dihydrouracil ⇌ Nicotinamide adenine dinucleotide - reduced + Uracil + H+  (cytosol)
   Genes: ECW_m2348 and ECW_m2347

41. Pyrimidine oxygenase (PYROX)
   Nicotinamide adenine dinucleotide - reduced + Uracil + O2 + H+ → Nicotinamide adenine dinucleotide + Ureidoacrylate peracid  (cytosol)
   Genes: ECW_m1122 and ECW_m1117

42. Peroxyureidoacrylate hydrolase (URACPAH), EC 3.5.1.110
   H2O + Ureidoacrylate peracid → Peroxyaminoacrylate + Carbamate + H+  (cytosol)
   Genes: ECW_m1121

43. Carbamate deaminase (CBMD), EC 3.5.1.110, 4.2.1.104
   2 H+ + Carbamate → CO2 + Ammonium  (cytosol)
   Genes: none (spontaneous)

44. Peroxyaminoacrylate reductase (POAACR)
   Nicotinamide adenine dinucleotide - reduced + Peroxyaminoacrylate → Nicotinamide adenine dinucleotide + H2O + 3-Aminoacrylate  (cytosol)
   Genes: ECW_m1120

45. 3-aminoacrylate hydrolase (3AMACHYD), EC 3.5.1.-
   H2O + 3-Aminoacrylate + H+ → Malonate semialdehyde + Ammonium  (cytosol)
   Genes: ECW_m1119

46. Malonic semialdehyde reductase (MSAR), EC 1.1.1.-, 1.1.1.298
   Nicotinamide adenine dinucleotide phosphate - reduced + Malonate semialdehyde + H+ → Nicotinamide adenine dinucleotide phosphate + 3-Hydroxypropanoate  (cytosol)
   Genes: ECW_m1118 or ECW_m1675

47. Uracil phosphoribosyltransferase (UPPRT), EC 2.4.2.9
   5-Phospho-alpha-D-ribose 1-diphosphate + Uracil → Diphosphate + UMP  (cytosol)
   Genes: ECW_m2721

48. 5'-nucleotidase (UMP) (NTD2), EC 3.1.3.5
   UMP + H2O → Phosphate + Uridine  (cytosol)
   Genes: ECW_m2950 or ECW_m4735

49. Uridine kinase (GTP:Uridine) (URIK2), EC 2.7.1.48
   GTP + Uridine → H+ + UMP + GDP  (cytosol)
   Genes: ECW_m2225

50. UMP kinase (UMPK), EC 2.7.4.14, 2.7.4.22, 2.7.4.4
   UMP + ATP ⇌ UDP + ADP  (cytosol)
   Genes: ECW_m1020 or ECW_m0167

51. Insosine kinase (INSK), EC 2.7.1.73
   Inosine + ATP → H+ + IMP + ADP  (cytosol)
   Genes: ECW_m0549

52. Ap4A synthetase (AP4AS), EC 2.7.7
   H+ + 2 ATP → Diphosphate + P1,P4-Bis(5'-adenosyl) tetraphosphate  (cytosol)
   Genes: ECW_m4490

53. Ap4A hydrolase (AP4AH), EC 3.6.1.41
   H2O + P1,P4-Bis(5'-adenosyl) tetraphosphate → 2 H+ + 2 ADP  (cytosol)
   Genes: ECW_m0049

54. Ap5A hydrolase (AP5AH), EC 3.6.1.61
   H2O + P1,P5-Bis(5'-adenosyl) pentaphosphate → ATP + 2 H+ + ADP  (cytosol)
   Genes: ECW_m0049

55. ATP amine hydrolysis (spontaneous) (ATPHs), EC 3.5.4.17, 3.5.4.18
   H+ + H2O + ATP → Ammonium + ITP  (cytosol)
   Genes: none (spontaneous)

56. Adentylate kinase (ITP) (ADK4)
   AMP + ITP ⇌ IDP + ADP  (cytosol)
   Genes: ECW_m0546

57. Nucleoside-triphosphatase (ITP) (NTP10), EC 3.6.1, 3.6.1.5
   H2O + ITP → Phosphate + IDP + H+  (cytosol)
   Genes: ECW_m4523 or ECW_m4756

58. Nucleoside triphosphate pyrophosphorylase (itp) (NTPP9), EC 3.6.1.-, 3.6.1.8, 3.6.1.9
   ITP + H2O → IMP + Diphosphate + H+  (cytosol)
   Genes: ECW_m3212

59. CMP nucleosidase (CMPN), EC 3.2.2.10
   CMP + H2O → Cytosine + alpha-D-Ribose 5-phosphate  (cytosol)

60. Cytosine deaminase (CSND), EC 3.5.4.1
   H2O + Cytosine + H+ → Uracil + Ammonium  (cytosol)
   Genes: ECW_m0415

61. Cytidylate kinase (CMP) (CYTK1), EC 2.7.4.14, 2.7.4.25
   CMP + ATP ⇌ ADP + CDP  (cytosol)
   Genes: ECW_m1020

62. Nucleoside-diphosphate kinase (ATP:CDP) (NDPK3), EC 2.7.4.6
   ATP + CDP ⇌ CTP + ADP  (cytosol)
   Genes: ECW_m2743 or ECW_m0546

63. Nucleoside-triphosphatase (CTP) (NTP5), EC 3.6.1.15, 3.6.1.5
   H2O + CTP → CDP + Phosphate + H+  (cytosol)
   Genes: ECW_m4523

64. Ribonucleoside-diphosphate reductase (CDP) (RNDR3), EC 1.17.4.1
   Reduced thioredoxin + CDP → dCDP + H2O + Oxidized thioredoxin  (cytosol)
   Genes: ((ECW_m2429 and ECW_m2430) and ECW_m4079) or ((ECW_m2429 and ECW_m2430) and ECW_m2811)

65. Cytidylate kinase (dCMP) (CYTK2), EC 2.7.4.13, 2.7.4.14, 2.7.4.25
   dCMP + ATP ⇌ ADP + dCDP  (cytosol)
   Genes: ECW_m1020

66. Nucleoside-diphosphate kinase (ATP:dCDP) (NDPK7), EC 2.7.4.6
   ATP + dCDP ⇌ dCTP + ADP  (cytosol)
   Genes: ECW_m0546 or ECW_m2743

67. DCTP deaminase (DCTPD), EC 3.5.4.13
   H2O + dCTP + H+ → Ammonium + dUTP  (cytosol)
   Genes: ECW_m2224

68. DUTP diphosphatase (DUTPDP), EC 3.6.1.-, 3.6.1.23, 3.6.1.9
   H2O + dUTP → Diphosphate + dUMP + H+  (cytosol)
   Genes: ECW_m3916 or ECW_m2442

69. 5'-nucleotidase (dUMP) (NTD1), EC 3.1.3.5, 3.1.3.89
   H2O + dUMP → Phosphate + Deoxyuridine  (cytosol)
   Genes: ECW_m2480 or ECW_m2950 or ECW_m4735

70. Deoxyuridine kinase (ATP:Deoxyuridine) (DURIK1), EC 2.7.1.145, 2.7.1.21
   ATP + Deoxyuridine → dUMP + H+ + ADP  (cytosol)
   Genes: ECW_m1330

71. Thymidylate synthase (TMDS), EC 2.1.1.45
   5,10-Methylenetetrahydrofolate + dUMP → 7,8-Dihydrofolate + dTMP  (cytosol)
   Genes: ECW_m3069

72. DTMP kinase (DTMPK), EC 2.7.4.12, 2.7.4.13, 2.7.4.9
   ATP + dTMP ⇌ dTDP + ADP  (cytosol)
   Genes: ECW_m1206

73. Nucleoside-diphosphate kinase (ATP:dTDP) (NDPK4), EC 2.7.4.6
   dTDP + ATP ⇌ dTTP + ADP  (cytosol)
   Genes: ECW_m0546 or ECW_m2743

74. Nucleoside triphosphate pyrophosphorylase (dttp) (NTPP7), EC 3.6.1.19, 3.6.1.9
   dTTP + H2O → Diphosphate + dTMP + H+  (cytosol)
   Genes: ECW_m2990 or ECW_m2442

75. 5'-nucleotidase (dTMP) (NTD5), EC 3.1.3.35, 3.1.3.5, 3.1.3.89
   H2O + dTMP → Phosphate + Thymidine  (cytosol)
   Genes: ECW_m2480 or ECW_m2950 or ECW_m4735

76. Thymidine kinase (ATP:thymidine) (TMDK1), EC 2.7.1.145, 2.7.1.21
   ATP + Thymidine → dTMP + H+ + ADP  (cytosol)
   Genes: ECW_m1330

77. Uridylate kinase (dUMP) (URIDK2r), EC 2.7.4.13, 2.7.4.4, 2.7.4.9
   dUMP + ATP ⇌ ADP + dUDP  (cytosol)
   Genes: ECW_m0167

78. Nucleoside-diphosphate kinase (ATP:dUDP) (NDPK6), EC 2.7.4.6
   ATP + dUDP ⇌ dUTP + ADP  (cytosol)
   Genes: ECW_m2743 or ECW_m0546

79. Nucleoside triphosphate pyrophosphorylase (dctp) (NTPP3), EC 3.6.1.12, 3.6.1.65, 3.6.1.9
   H2O + dCTP → dCMP + Diphosphate + H+  (cytosol)
   Genes: ECW_m2990 or ECW_m2442 or ECW_m1928

80. 5'-nucleotidase (dCMP) (NTD3), EC 3.1.3.5, 3.1.3.89
   H2O + dCMP → Phosphate + Deoxycytidine  (cytosol)
   Genes: ECW_m2950 or ECW_m2480

81. Deoxycytidine deaminase (DCYTD), EC 3.5.4.5
   H2O + Deoxycytidine + H+ → Ammonium + Deoxyuridine  (cytosol)
   Genes: ECW_m2344

82. Ribonucleoside-diphosphate reductase (CDP) (glutaredoxin) (RNDR3b)
   glutaredoxin (reduced) + CDP → dCDP + H2O + glutaredoxin (oxidized)  (cytosol)
   Genes: (ECW_m0957 and (ECW_m2872 and ECW_m2873)) or (ECW_m3889 and (ECW_m2872 and ECW_m2873)) or (ECW_m1821 and (ECW_m2872 and ECW_m2873)) or (ECW_m1171 and (ECW_m2872 and ECW_m2873))

83. Nucleoside triphosphate pyrophosphorylase (ctp) (NTPP4), EC 3.6.1.65, 3.6.1.8, 3.6.1.9
   CTP + H2O → CMP + Diphosphate + H+  (cytosol)
   Genes: ECW_m1928 or ECW_m2990

84. Ribonucleoside-triphosphate reductase (CTP) (flavodoxin) (RNTR3c2)
   CTP + 2 H+ + 2 Flavodoxin reduced → 2 flavodoxin semi oxidized + H2O + dCTP  (cytosol)
   Genes: (ECW_m0737 and ECW_m4276 and ECW_m4599 and ECW_m4598) or (ECW_m3148 and ECW_m4276 and ECW_m4599 and ECW_m4598) or (ECW_m0737 and ECW_m4599) or (ECW_m3148 and ECW_m4599)

85. Gp4G hydrolase (GP4GH)
   P1,P4-Bis(5'-guanosyl) tetraphosphate + H2O → 2 H+ + 2 GDP  (cytosol)
   Genes: ECW_m0049

86. GTP amine hydrolysis (spontaneous) (GTPHs)
   H2O + GTP + H+ → Ammonium + XTP  (cytosol)
   Genes: none (spontaneous)

87. Nucleoside-triphosphatase (XTP) (NTP12), EC 3.6.1
   H2O + XTP → XDP + Phosphate + H+  (cytosol)
   Genes: ECW_m4756

88. Nucleoside triphosphate pyrophosphorylase (xtp) (NTPP11), EC 3.6.1.-, 3.6.1.66
   H2O + XTP → Diphosphate + Xanthosine 5'-phosphate + H+  (cytosol)
   Genes: ECW_m3212

89. Guanylate cyclase (GUACYC), EC 4.6.1.1, 4.6.1.2
   GTP → Diphosphate + 3',5'-Cyclic GMP  (cytosol)

90. 3',5'-cyclic-nucleotide phosphodiesterase (PDE4), EC 3.1.4.17, 3.1.4.35
   H2O + 3',5'-Cyclic GMP → H+ + GMP  (cytosol)
   Genes: ECW_m1617

91. Nucleoside-diphosphate kinase (ATP:GDP) (NDPK1), EC 2.7.4.6
   ATP + GDP ⇌ ADP + GTP  (cytosol)
   Genes: ECW_m0546 or ECW_m2743

92. Nucleoside-diphosphate kinase (ATP:UDP) (NDPK2), EC 2.7.4.6
   UDP + ATP ⇌ UTP + ADP  (cytosol)
   Genes: ECW_m0546 or ECW_m2743

93. Nucleoside triphosphate pyrophosphorylase (utp) (NTPP8), EC 3.6.1.8, 3.6.1.9
   UTP + H2O → UMP + Diphosphate + H+  (cytosol)
   Genes: ECW_m2990

94. Ribonucleoside-triphosphate reductase (UTP) (flavodoxin) (RNTR4c2)
   UTP + 2 Flavodoxin reduced + 2 H+ → H2O + dUTP + 2 flavodoxin semi oxidized  (cytosol)
   Genes: (ECW_m0737 and ECW_m4276 and ECW_m4599 and ECW_m4598) or (ECW_m3148 and ECW_m4276 and ECW_m4599 and ECW_m4598) or (ECW_m0737 and ECW_m4599) or (ECW_m3148 and ECW_m4599)

95. Nicotinate-nucleotide adenylyltransferase (NNATr), EC 2.7.7.1, 2.7.7.18
   Nicotinate D-ribonucleotide + ATP + H+ ⇌ Diphosphate + Deamino-NAD+  (cytosol)
   Genes: ECW_m0693

96. 5'-nucleotidase (XMP) (NTD10pp), EC 3.1.3.5
   H2O + Xanthosine 5'-phosphate → Xanthosine + Phosphate  (periplasm)
   Genes: ECW_m0552 or ECW_m4420

97. 5'-nucleotidase (IMP) (NTD11pp), EC 3.1.3.5, 3.1.3.99
   H2O + IMP → Phosphate + Inosine  (periplasm)
   Genes: ECW_m0552 or ECW_m4420

98. 5'-nucleotidase (dIMP) (periplasm) (NTD12pp)
   dIMP + H2O → Phosphate + Deoxyinosine  (periplasm)
   Genes: ECW_m0552 or ECW_m4420

99. 5'-nucleotidase (dUMP) (NTD1pp), EC 3.1.3.5, 3.1.3.89
   H2O + dUMP → Phosphate + Deoxyuridine  (periplasm)
   Genes: ECW_m0552 or ECW_m4420

100. 5'-nucleotidase (UMP) (NTD2pp), EC 3.1.3.5
   H2O + UMP → Phosphate + Uridine  (periplasm)
   Genes: ECW_m0552 or ECW_m4420

101. 5'-nucleotidase (dCMP) (NTD3pp), EC 3.1.3.5, 3.1.3.89
   H2O + dCMP → Phosphate + Deoxycytidine  (periplasm)
   Genes: ECW_m0552 or ECW_m4420

102. 5'-nucleotidase (CMP) (NTD4), EC 3.1.3.5, 3.1.3.91
   CMP + H2O → Phosphate + Cytidine  (cytosol)
   Genes: ECW_m2950

103. Cytidine deaminase (CYTD), EC 3.5.4.5
   H2O + Cytidine + H+ → Uridine + Ammonium  (cytosol)
   Genes: ECW_m2344

104. Cytidine kinase (GTP) (CYTDK2), EC 2.7.1.213, 2.7.1.48
   Cytidine + GTP → CMP + GDP + H+  (cytosol)
   Genes: ECW_m2225

105. 5'-nucleotidase (CMP) (NTD4pp), EC 3.1.3.5, 3.1.3.91
   H2O + CMP → Cytidine + Phosphate  (periplasm)
   Genes: ECW_m0552 or ECW_m4420

106. 5'-nucleotidase (dTMP) (NTD5pp), EC 3.1.3.35, 3.1.3.5, 3.1.3.89
   H2O + dTMP → Thymidine + Phosphate  (periplasm)
   Genes: ECW_m0552 or ECW_m4420

107. 5'-nucleotidase (dAMP) (NTD6pp), EC 3.1.3.5, 3.1.3.89
   H2O + dAMP → Phosphate + Deoxyadenosine  (periplasm)
   Genes: ECW_m0552 or ECW_m4420

108. 5'-nucleotidase (AMP) (NTD7), EC 3.1.3.5
   AMP + H2O → Adenosine + Phosphate  (cytosol)
   Genes: ECW_m2950

109. Adenosine deaminase (ADA), EC 3.5.4.4
   Adenosine + H2O + H+ → Inosine + Ammonium  (cytosol)
   Genes: ECW_m1789

110. Adenosine kinase (ADNK1), EC 2.7.1.20, 2.7.1.74
   Adenosine + ATP → AMP + ADP + H+  (cytosol)
   Genes: ECW_m0546

111. 5'-nucleotidase (AMP) (NTD7pp), EC 3.1.3.5
   H2O + AMP → Phosphate + Adenosine  (periplasm)
   Genes: ECW_m0552 or ECW_m4420

112. 5'-nucleotidase (dGMP) (NTD8pp), EC 3.1.3.5, 3.1.3.89
   H2O + dGMP → Phosphate + Deoxyguanosine  (periplasm)
   Genes: ECW_m0552 or ECW_m4420

113. 5'-nucleotidase (GMP) (NTD9pp), EC 3.1.3.5
   H2O + GMP → Phosphate + Guanosine  (periplasm)
   Genes: ECW_m0552 or ECW_m4420

114. Nucleoside-triphosphatase (ATP) (NTP1), EC 3.6.1.15, 3.6.1.3, 3.6.1.5
   H2O + ATP → Phosphate + H+ + ADP  (cytosol)
   Genes: ECW_m0704 or ECW_m4523

115. Nucleoside-triphosphatase (GTP) (NTP3), EC 3.6.1.15, 3.6.1.5, 3.6.5.1
   H2O + GTP → Phosphate + GDP + H+  (cytosol)
   Genes: ECW_m4523

116. Nucleoside-triphosphatase (GTP) (periplasm) (NTP3pp), EC 3.6.1.15, 3.6.1.5, 3.6.5.1
   GTP + H2O → H+ + Phosphate + GDP  (periplasm)
   Genes: ECW_m1091

117. Nucleoside triphosphate pyrophosphorylase (gtp) (NTPP2), EC 3.6.1.-, 3.6.1.8, 3.6.1.9
   H2O + GTP → Diphosphate + GMP + H+  (cytosol)
   Genes: ECW_m0098 or ECW_m2990

118. Nucleoside triphosphate pyrophosphorylase (atp) (NTPP6), EC 3.6.1.8, 3.6.1.9
   H2O + ATP → Diphosphate + H+ + AMP  (cytosol)
   Genes: ECW_m2990

119. Nucleoside triphosphate tripolyhydrolase (NTPTP2)
   GTP + H2O → Guanosine + Inorganic triphosphate  (cytosol)
   Genes: ECW_m0157

120. Ribonucleoside-diphosphate reductase (ADP) (RNDR1), EC 1.17.4.1
   Reduced thioredoxin + ADP → Oxidized thioredoxin + H2O + dADP  (cytosol)
   Genes: ((ECW_m2429 and ECW_m2430) and ECW_m2811) or ((ECW_m2429 and ECW_m2430) and ECW_m4079)

121. Deoxyadenylate kinase (DADK), EC 2.7.4.11, 2.7.4.13, 2.7.4.3
   dAMP + ATP ⇌ ADP + dADP  (cytosol)
   Genes: ECW_m0546

122. Nucleoside-diphosphate kinase (ATP:dADP) (NDPK8), EC 2.7.4.6
   ATP + dADP ⇌ ADP + dATP  (cytosol)
   Genes: ECW_m0546 or ECW_m2743

123. DATP amine hydrolysis (spontaneous) (DATPHs)
   H2O + H+ + dATP → Ammonium + dITP  (cytosol)
   Genes: none (spontaneous)

124. Nucleoside-triphosphatase (dITP) (NTP11)
   H2O + dITP → Phosphate + dIDP + H+  (cytosol)
   Genes: ECW_m4756

125. Nucleoside triphosphate pyrophosphorylase (ditp) (NTPP10), EC 3.6.1.-, 3.6.1.66
   dITP + H2O → Diphosphate + dIMP + H+  (cytosol)
   Genes: ECW_m3212

126. 5'-nucleotidase (dIMP) (NTD12)
   H2O + dIMP → Deoxyinosine + Phosphate  (cytosol)
   Genes: ECW_m2480 or ECW_m2950

127. Nucleoside triphosphate pyrophosphorylase (datp) (NTPP5), EC 3.6.1.19, 3.6.1.9
   H2O + dATP → Diphosphate + dAMP + H+  (cytosol)
   Genes: ECW_m2990 or ECW_m2041

128. 5'-nucleotidase (dAMP) (NTD6), EC 3.1.3.5, 3.1.3.89
   H2O + dAMP → Deoxyadenosine + Phosphate  (cytosol)
   Genes: ECW_m2480 or ECW_m2950

129. Deoxyadenosine deaminase (DADA), EC 3.5.4.4
   H+ + H2O + Deoxyadenosine → Ammonium + Deoxyinosine  (cytosol)
   Genes: ECW_m1789

130. Ribonucleoside-diphosphate reductase (ADP) (glutaredoxin) (RNDR1b)
   glutaredoxin (reduced) + ADP → H2O + glutaredoxin (oxidized) + dADP  (cytosol)
   Genes: (ECW_m1171 and (ECW_m2872 and ECW_m2873)) or (ECW_m3889 and (ECW_m2872 and ECW_m2873)) or (ECW_m1821 and (ECW_m2872 and ECW_m2873)) or (ECW_m0957 and (ECW_m2872 and ECW_m2873))

131. Ribonucleoside-diphosphate reductase (GDP) (RNDR2), EC 1.17.4.1
   GDP + Reduced thioredoxin → Oxidized thioredoxin + dGDP + H2O  (cytosol)
   Genes: ((ECW_m2429 and ECW_m2430) and ECW_m4079) or ((ECW_m2429 and ECW_m2430) and ECW_m2811)

132. Deoxyguanylate kinase (dGMP:ATP) (DGK1), EC 2.7.4.12, 2.7.4.13, 2.7.4.8
   dGMP + ATP ⇌ ADP + dGDP  (cytosol)
   Genes: ECW_m3924

133. Nucleoside-diphosphate kinase (ATP:dGDP) (NDPK5), EC 2.7.4.6
   dGDP + ATP ⇌ dGTP + ADP  (cytosol)
   Genes: ECW_m0546 or ECW_m2743

134. Nucleoside triphosphate pyrophosphorylase (dgtp) (NTPP1), EC 3.6.1.-, 3.6.1.19, 3.6.1.9
   dGTP + H2O → dGMP + Diphosphate + H+  (cytosol)
   Genes: ECW_m0098 or ECW_m2990

135. 5'-nucleotidase (dGMP) (NTD8), EC 3.1.3.5, 3.1.3.89
   dGMP + H2O → Deoxyguanosine + Phosphate  (cytosol)
   Genes: ECW_m2480 or ECW_m2950

136. Nucleoside triphosphate tripolyhydrolase (NTPTP1), EC 3.1.5.1
   H2O + dGTP → Inorganic triphosphate + Deoxyguanosine  (cytosol)
   Genes: ECW_m0157

137. Ribonucleoside-diphosphate reductase (GDP) (glutaredoxin) (RNDR2b)
   glutaredoxin (reduced) + GDP → dGDP + H2O + glutaredoxin (oxidized)  (cytosol)
   Genes: (ECW_m0957 and (ECW_m2872 and ECW_m2873)) or (ECW_m3889 and (ECW_m2872 and ECW_m2873)) or (ECW_m1171 and (ECW_m2872 and ECW_m2873)) or (ECW_m1821 and (ECW_m2872 and ECW_m2873))

138. Ribonucleoside-diphosphate reductase (UDP) (RNDR4), EC 1.17.4.1
   Reduced thioredoxin + UDP → Oxidized thioredoxin + H2O + dUDP  (cytosol)
   Genes: ((ECW_m2429 and ECW_m2430) and ECW_m4079) or ((ECW_m2429 and ECW_m2430) and ECW_m2811)

139. Ribonucleoside-diphosphate reductase (UDP) (glutaredoxin) (RNDR4b)
   glutaredoxin (reduced) + UDP → H2O + glutaredoxin (oxidized) + dUDP  (cytosol)
   Genes: (ECW_m0957 and (ECW_m2872 and ECW_m2873)) or (ECW_m1171 and (ECW_m2872 and ECW_m2873)) or (ECW_m3889 and (ECW_m2872 and ECW_m2873)) or (ECW_m1821 and (ECW_m2872 and ECW_m2873))

140. Ribonucleoside-triphosphate reductase (ATP) (flavodoxin) (RNTR1c2)
   ATP + 2 H+ + 2 Flavodoxin reduced → H2O + dATP + 2 flavodoxin semi oxidized  (cytosol)
   Genes: (ECW_m0737 and ECW_m4276 and ECW_m4599 and ECW_m4598) or (ECW_m3148 and ECW_m4276 and ECW_m4599 and ECW_m4598) or (ECW_m0737 and ECW_m4599) or (ECW_m3148 and ECW_m4599)

141. Ribonucleoside-triphosphate reductase (GTP) (flavodoxin) (RNTR2c2)
   2 H+ + 2 Flavodoxin reduced + GTP → dGTP + 2 flavodoxin semi oxidized + H2O  (cytosol)
   Genes: (ECW_m0737 and ECW_m4276 and ECW_m4599 and ECW_m4598) or (ECW_m3148 and ECW_m4276 and ECW_m4599 and ECW_m4598) or (ECW_m0737 and ECW_m4599) or (ECW_m3148 and ECW_m4599)